Cardiolipin Biosynthesis CL(22:5(4Z,7Z,10Z,13Z,16Z)/22:5(4Z,7Z,10Z,13Z,16Z)/22:6(4Z,7Z,10Z,13Z,16Z,19Z)/18:1(11Z)) (SMP0080186, PW081202)

Organism: Bos taurus
Category: Metabolic

Summary
Cardiolipin (CL) is an important component of the inner mitochondrial membrane where it constitutes about 20% of the total lipid composition. It is essential for the optimal function of numerous enzymes that are involved in mitochondrial energy metabolism. (Wikipedia) Cardiolipin biosynthesis occurs mainly in the mitochondria, but there also exists an alternative synthesis route for CDP-diacylglycerol that takes place in the endoplasmic reticulum. This second route may supplement this pathway. All membrane-localized enzymes are coloured dark green in the image. First, dihydroxyacetone phosphate (or glycerone phosphate) from glycolysis is used by the cytosolic enzyme glycerol-3-phosphate dehydrogenase [NAD(+)] to synthesize sn-glycerol 3-phosphate. Second, the mitochondrial outer membrane enzyme glycerol-3-phosphate acyltransferase esterifies an acyl-group to the sn-1 position of sn-glycerol 3-phosphate to form 1-acyl-sn-glycerol 3-phosphate (lysophosphatidic acid or LPA). Third, the enzyme 1-acyl-sn-glycerol-3-phosphate acyltransferase converts LPA into phosphatidic acid (PA or 1,2-diacyl-sn-glycerol 3-phosphate) by esterifying an acyl-group to the sn-2 position of the glycerol backbone. PA is then transferred to the inner mitochondrial membrane to continue cardiolipin synthesis. Fourth, magnesium-dependent phosphatidate cytidylyltransferase catalyzes the conversion of PA into CDP-diacylglycerol. Fifth, CDP-diacylglycerol--glycerol-3-phosphate 3-phosphatidyltransferase synthesizes phosphatidylglycerophosphate (PGP). Sixth, phosphatidylglycerophosphatase and protein-tyrosine phosphatase dephosphorylates PGP to form phosphatidylglycerol (PG). Last, cardiolipin synthase catalyzes the synthesis of cardiolipin by transferring a phosphatidyl group from a second CDP-diacylglycerol to PG. It requires a divalent metal cation cofactor.

Reactions
1. NADH + Dihydroxyacetone phosphate + Hydrogen Ion => NAD + Glycerol 3-phosphate; enzyme: Glycerol-3-phosphate dehydrogenase [NAD(+)], cytoplasmic (GPD1)
2. Osbondoyl-CoA + Glycerol 3-phosphate => Coenzyme A + LPA(22:5(4Z,7Z,10Z,13Z,16Z)/0:0); enzyme: Dihydroxyacetone phosphate acyltransferase (GNPAT)
3. Osbondoyl-CoA + LPA(22:5(4Z,7Z,10Z,13Z,16Z)/0:0) => Coenzyme A + PA(22:5(4Z,7Z,10Z,13Z,16Z)/22:5(4Z,7Z,10Z,13Z,16Z)); enzyme: 1-acyl-sn-glycerol-3-phosphate acyltransferase delta (AGPAT4)
4. Transport: PA(22:5(4Z,7Z,10Z,13Z,16Z)/22:5(4Z,7Z,10Z,13Z,16Z)) [Mitochondrial Outer Membrane] => PA(22:5(4Z,7Z,10Z,13Z,16Z)/22:5(4Z,7Z,10Z,13Z,16Z)) [Mitochondrial Inner Membrane]
5. Cytidine triphosphate + PA(22:5(4Z,7Z,10Z,13Z,16Z)/22:5(4Z,7Z,10Z,13Z,16Z)) => CDP-DG(22:5(4Z,7Z,10Z,13Z,16Z)/22:5(4Z,7Z,10Z,13Z,16Z)) + Pyrophosphate; enzyme: Phosphatidate cytidylyltransferase 2 (CDS2); EC 2.7.7.41
6. CDP-DG(22:5(4Z,7Z,10Z,13Z,16Z)/22:5(4Z,7Z,10Z,13Z,16Z)) + Glycerol 3-phosphate => Cytidine monophosphate + PGP(22:5(4Z,7Z,10Z,13Z,16Z)/22:5(4Z,7Z,10Z,13Z,16Z)); enzyme: CDP-diacylglycerol--glycerol-3-phosphate 3-phosphatidyltransferase, mitochondrial (PGS1); EC 2.7.8.5
7. Water + PGP(22:5(4Z,7Z,10Z,13Z,16Z)/22:5(4Z,7Z,10Z,13Z,16Z)) => Phosphate + PG(22:5(4Z,7Z,10Z,13Z,16Z)/22:5(4Z,7Z,10Z,13Z,16Z)); enzyme: Protein tyrosine phosphatase, mitochondrial 1 (PTPMT1)
8. CDP-DG(22:6(4Z,7Z,10Z,13Z,16Z,19Z)/18:1(11Z)) + PG(22:5(4Z,7Z,10Z,13Z,16Z)/22:5(4Z,7Z,10Z,13Z,16Z)) => Cytidine monophosphate + CL(22:5(4Z,7Z,10Z,13Z,16Z)/22:5(4Z,7Z,10Z,13Z,16Z)/22:6(4Z,7Z,10Z,13Z,16Z,19Z)/18:1(11Z)); enzyme: CRLS1 protein (CRLS1)

Linked pathways
Glycolysis via Dihydroxyacetone phosphate

Proteins
Glycerol-3-phosphate dehydrogenase [NAD(+)], cytoplasmic (GPD1, Q5EA88); Phosphatidate cytidylyltransferase 2 (CDS2, A0JNC1); Dihydroxyacetone phosphate acyltransferase (GNPAT, A4IF87); CDP-diacylglycerol--glycerol-3-phosphate 3-phosphatidyltransferase, mitochondrial (PGS1, Q2KJ28); CRLS1 protein (CRLS1, A5PJS7); Protein tyrosine phosphatase, mitochondrial 1 (PTPMT1, Q2NKZ7); 1-acyl-sn-glycerol-3-phosphate acyltransferase delta (AGPAT4, Q5E9R2)

Metabolites
CDP-DG(22:5(4Z,7Z,10Z,13Z,16Z)/22:5(4Z,7Z,10Z,13Z,16Z)); CDP-DG(22:6(4Z,7Z,10Z,13Z,16Z,19Z)/18:1(11Z)); CL(22:5(4Z,7Z,10Z,13Z,16Z)/22:5(4Z,7Z,10Z,13Z,16Z)/22:6(4Z,7Z,10Z,13Z,16Z,19Z)/18:1(11Z)); Coenzyme A; Cytidine monophosphate; Cytidine triphosphate; Dihydroxyacetone phosphate; Glycerol 3-phosphate; Hydrogen Ion; LPA(22:5(4Z,7Z,10Z,13Z,16Z)/0:0); NAD; NADH; Osbondoyl-CoA; PA(22:5(4Z,7Z,10Z,13Z,16Z)/22:5(4Z,7Z,10Z,13Z,16Z)); PG(22:5(4Z,7Z,10Z,13Z,16Z)/22:5(4Z,7Z,10Z,13Z,16Z)); PGP(22:5(4Z,7Z,10Z,13Z,16Z)/22:5(4Z,7Z,10Z,13Z,16Z)); Phosphate; Pyrophosphate; Water